One subsystem of Path2Models BMID000000140839, a genome-scale metabolic model of Shewanella piezotolerans (strain WP3 / JCM 13877): 13 reactions and 21 genes.
The model assigns no subsystems; reactions are grouped by the KEGG pathway of their KEGG reaction, so a group may be only a fragment of its pathway. Arrows are two-way because the pipeline did not curate directions.

- H(+) + ATP + flavin mononucleotide <-> diphosphate(3-) + FAD in the intracellular. ATP:FMN adenylyltransferase (EC 2.7.7.2), encoded by swp_3730 or MetaCyc_GH6V_3629_MONOMER.
- 3 H2O + GTP <-> 2 H(+) + diphosphate(3-) + formate + 2,5-diamino-4-hydroxy-6-(5-phosphonatoribosylamino)pyrimidine(3-) in the intracellular. GTP 7,8-8,9-dihydrolase (diphosphate-forming) (EC 3.5.4.25), encoded by swp_1341 or swp_3162 or MetaCyc_GH6V_168_MONOMER or MetaCyc_GH6V_1290_MONOMER or MetaCyc_GH6V_3084_MONOMER.
- H(+) + H2O + 2,5-diamino-4-hydroxy-6-(5-phosphonatoribosylamino)pyrimidine(3-) <-> NH4(+) + 5-amino-6-(5-phospho-D-ribosylamino)uracil in the intracellular. 2,5-Diamino-6-hydroxy-4-(5-phosphoribosylamino)-pyrimidine 2-aminohydrolase (EC 3.5.4.26), encoded by swp_1339 or MetaCyc_GH6V_1288_MONOMER.
- H(+) + 5-amino-6-(5-phospho-D-ribosylamino)uracil + NADPH <-> 5-amino-6-(5-phospho-D-ribitylamino)uracil + NADP(+) in the intracellular. 5-amino-6-(5-phosphoribitylamino)uracil:NADP+ 1'-oxidoreductase (EC 1.1.1.193), encoded by swp_1339 or MetaCyc_GH6V_1288_MONOMER.
- 5-amino-6-(D-ribitylamino)uracil + phosphate <-> 5-amino-6-(5-phospho-D-ribitylamino)uracil + H2O in the intracellular. R07280 (EC 3.1.3.-), no gene assigned.
- 2 H(+) + flavin mononucleotide + NADPH <-> FMNH2 + NADP(+) in the intracellular. FMNH2:NADP+ oxidoreductase (EC 1.5.1.-, 1.5.1.29, 1.5.1.38, 1.5.1.39), encoded by swp_4642 or MetaCyc_GH6V_4502_MONOMER or MetaCyc_GH6V_4004_MONOMER.
- 5,6-dimethylbenzimidazole + H2O + D-erythrose 4-phosphate(2-) <-> FMNH2 + dioxygen in the intracellular. R09083 (EC 1.14.99.40), encoded by swp_4403.
- 2 H(+) + NADH(2-) + flavin mononucleotide <-> FMNH2 + NAD(+) in the intracellular. FMNH2:NAD+ oxidoreductase (EC 1.5.1.-, 1.5.1.29, 1.5.1.39, 1.5.1.41, 1.5.1.42), encoded by swp_4642 or MetaCyc_GH6V_1043_MONOMER.
- H(+) + 1-deoxy-L-glycero-tetrulose 4-phosphate + formate <-> D-ribulose 5-phosphate(2-) in the intracellular. D-ribulose 5-phosphate formate-lyase (L-3,4-dihydroxybutan-2-one 4-phosphate-forming) (EC 4.1.99.12), encoded by swp_0169 or swp_1341 or MetaCyc_GH6V_1290_MONOMER.
- H(+) + flavin mononucleotide + ADP <-> riboflavin + ATP in the intracellular. ATP:riboflavin 5'-phosphotransferase (EC 2.7.1.26), encoded by swp_3730 or MetaCyc_GH6V_3629_MONOMER.
- H(+) + riboflavin + 5-amino-6-(D-ribitylamino)uracil <-> H(+) + 2 6,7-dimethyl-8-(1-D-ribityl)lumazine in the intracellular. 6,7-Dimethyl-8-(1-D-ribityl)lumazine:6,7-dimethyl-8-(1-D-ribityl)lumazine 2,3-butanediyltransferase (EC 2.5.1.9), encoded by swp_1340 or swp_2458 or MetaCyc_GH6V_1289_MONOMER or MetaCyc_GH6V_1291_MONOMER or MetaCyc_GH6V_2409_MONOMER.
- H(+) + 6,7-dimethyl-8-(1-D-ribityl)lumazine + 2 H2O + phosphate <-> H(+) + 1-deoxy-L-glycero-tetrulose 4-phosphate + 5-amino-6-(D-ribitylamino)uracil in the intracellular. 5-amino-6-(D-ribitylamino)uracil butanedionetransferase (EC 2.5.1.78, 2.5.1.9), encoded by swp_1342 or MetaCyc_GH6V_1291_MONOMER.
- H(+) + CDP + flavin mononucleotide <-> riboflavin + CTP(3-) in the intracellular. CTP:riboflavin 5'-phosphotransferase (EC 2.7.1.161), encoded by swp_3730.

Subsystem: Riboflavin metabolism